Sulfur relay system - Synechococcus sp. KORDI-100
KEGG pathway synk04122
Organism: Synechococcus sp. KORDI-100 (Prokaryotes > Bacteria > Cyanobacteriota > Synechococcus)
Derived from the reference map by orthology, which does not show that the pathway is active here.
Only part of this genome's gene assignments is listed here.
Class: Genetic Information Processing > Folding, sorting and degradation

Interactions and regulation (reference wiring, genes placed by orthology):
KR100_08790 [iscS]/KR100_14995 [iscS] activates KR100_03460 [moeZR].

Genes:
KR100_11695: thiouridylase [K00566; EC 2.8.1.13]
KR100_00595: hypothetical protein [K03635; EC 2.8.1.12]
KR100_00575: hypothetical protein [K03637; EC 4.6.1.17]
KR100_00605: molybdopterin biosynthesis protein B [K03638; EC 2.7.7.75]
KR100_00540: hypothetical protein [K03639; EC 4.1.99.22]
KR100_08790: hypothetical protein [K04487; EC 2.8.1.7]
KR100_14995: hypothetical protein [K04487; EC 2.8.1.7]
KR100_03455: hypothetical protein [K21140; EC 3.13.1.6]
KR100_03460: hypothetical protein [K21147; EC 2.7.7.80, 2.7.7.-, 2.8.1.11, 2.8.1.-]
